A KEGG organism pathway
Organism: Pseudomonas sp. HS6 (Prokaryotes > Bacteria > other Gammaproteobacteria > Pseudomonas)
Genes are placed on KEGG's reference pathway by orthology. The organism may not use every step.

## Reaction sequence 1
(1) Benzoate => (1R,6S)-1,6-Dihydroxycyclohexa-2,4-diene-1-carboxylate. Benzoate + NADH + H+ + Oxygen <=> (1R,6S)-1,6-Dihydroxycyclohexa-2,4-diene-1-carboxylate + NAD+ (R05621, EC 1.14.12.10). Catalysed by benzoate/toluate 1,2-dioxygenase subunit alpha: benA (JJN09_12595); benzoate/toluate 1,2-dioxygenase subunit beta: benB (JJN09_12600); benzoate/toluate 1,2-dioxygenase reductase component: JJN09_12605.
(2) (1R,6S)-1,6-Dihydroxycyclohexa-2,4-diene-1-carboxylate => Catechol. (1R,6S)-1,6-Dihydroxycyclohexa-2,4-diene-1-carboxylate + NAD+ <=> Catechol + NADH + CO2 + H+ (R00813, EC 1.3.1.25). Catalysed by dihydroxycyclohexadiene carboxylate dehydrogenase: JJN09_12610.
(3) New starting compound: Toluate => cis-1,2-Dihydroxy-4-methylcyclohexa-3,5-diene-1-carboxylate. Toluate + Oxygen + NADH + H+ <=> cis-1,2-Dihydroxy-4-methylcyclohexa-3,5-diene-1-carboxylate + NAD+ (R05290, EC 1.14.12.-). Catalysed by benzoate/toluate 1,2-dioxygenase subunit alpha: benA; benzoate/toluate 1,2-dioxygenase subunit beta: benB; benzoate/toluate 1,2-dioxygenase reductase component: JJN09_12605.
(4) cis-1,2-Dihydroxy-4-methylcyclohexa-3,5-diene-1-carboxylate => 4-Methylcatechol. cis-1,2-Dihydroxy-4-methylcyclohexa-3,5-diene-1-carboxylate + NAD+ <=> 4-Methylcatechol + CO2 + NADH + H+ (R05292, EC 1.3.1.67). Catalysed by dihydroxycyclohexadiene carboxylate dehydrogenase: JJN09_12610.
(5) New starting compound: o-Toluate => 1,2-Dihydroxy-6-methylcyclohexa-3,5-dienecarboxylate. o-Toluate + Oxygen + NADH + H+ <=> 1,2-Dihydroxy-6-methylcyclohexa-3,5-dienecarboxylate + NAD+ (R05428, EC 1.14.12.-). Catalysed by benzoate/toluate 1,2-dioxygenase subunit alpha: benA; benzoate/toluate 1,2-dioxygenase subunit beta: benB; benzoate/toluate 1,2-dioxygenase reductase component: JJN09_12605.
(6) 1,2-Dihydroxy-6-methylcyclohexa-3,5-dienecarboxylate => 2,3-Dihydroxytoluene. 1,2-Dihydroxy-6-methylcyclohexa-3,5-dienecarboxylate + NAD+ <=> 2,3-Dihydroxytoluene + NADH + CO2 + H+ (R05314, EC 1.3.1.68). Catalysed by dihydroxycyclohexadiene carboxylate dehydrogenase: JJN09_12610.
(7) New starting compound: m-Methylbenzoate => 1,6-Dihydroxy-5-methylcyclohexa-2,4-dienecarboxylate. m-Methylbenzoate + NADH + Oxygen + H+ <=> 1,6-Dihydroxy-5-methylcyclohexa-2,4-dienecarboxylate + NAD+ (R05665, EC 1.14.12.-). Catalysed by benzoate/toluate 1,2-dioxygenase subunit alpha: benA; benzoate/toluate 1,2-dioxygenase subunit beta: benB; benzoate/toluate 1,2-dioxygenase reductase component: JJN09_12605.
(8) 1,6-Dihydroxy-5-methylcyclohexa-2,4-dienecarboxylate => 2,3-Dihydroxytoluene. 1,6-Dihydroxy-5-methylcyclohexa-2,4-dienecarboxylate + NAD+ <=> 2,3-Dihydroxytoluene + CO2 + NADH + H+ (R05309, EC 1.3.1.-). Catalysed by dihydroxycyclohexadiene carboxylate dehydrogenase: JJN09_12610.

## Further reactions
- 2-Hydroxy-2,4-pentadienoate => 4-Hydroxy-2-oxopentanoate. 2-Hydroxy-2,4-pentadienoate + H2O <=> 4-Hydroxy-2-oxopentanoate (R02601, EC 4.2.1.80). Catalysed by 2-oxopent-4-enoate/cis-2-oxohex-4-enoate hydratase: JJN09_05425.
- 4-Hydroxy-2-oxopentanoate => Pyruvate + Acetaldehyde. Acetaldehyde + Pyruvate <=> 4-Hydroxy-2-oxopentanoate (R00750, EC 4.1.3.39). Catalysed by 4-hydroxy-2-oxovalerate/4-hydroxy-2-oxohexanoate aldolase: dmpG (JJN09_05435).
- Acetaldehyde <=> Acetyl-CoA. Acetaldehyde + CoA + NAD+ <=> Acetyl-CoA + NADH + H+ (R00228, EC 1.2.1.10). Catalysed by acetaldehyde/propanal dehydrogenase: JJN09_05430.
- 2-Hydroxy-5-methyl-cis,cis-muconate <=> 2-Oxo-5-methyl-cis-muconate (R05389, EC 5.3.2.6). Catalysed by 4-oxalocrotonate tautomerase: JJN09_25430.
- 2-Hydroxy-cis-hex-2,4-dienoate => 4-Hydroxy-2-oxohexanoic acid. 2-Hydroxy-cis-hex-2,4-dienoate + H2O <=> 4-Hydroxy-2-oxohexanoic acid (R05864, EC 4.2.1.132). Catalysed by 2-oxopent-4-enoate/cis-2-oxohex-4-enoate hydratase: JJN09_05425.
- 4-Hydroxy-2-oxohexanoic acid => Pyruvate + Propanal. Propanal + Pyruvate <=> 4-Hydroxy-2-oxohexanoic acid (R05298, EC 4.1.3.43). Catalysed by 4-hydroxy-2-oxovalerate/4-hydroxy-2-oxohexanoate aldolase: dmpG.
- Propanal <=> Propanoyl-CoA. Propanal + NAD+ + CoA <=> Propanoyl-CoA + NADH + H+ (R09097, EC 1.2.1.87). Catalysed by acetaldehyde/propanal dehydrogenase: JJN09_05430.
- Toluate => cis-1,2-Dihydroxy-4-methylcyclohexa-3,5-diene-1-carboxylate. Toluate + Oxygen + NADPH + H+ <=> cis-1,2-Dihydroxy-4-methylcyclohexa-3,5-diene-1-carboxylate + NADP+ (R05291, EC 1.14.12.-). Catalysed by benzoate/toluate 1,2-dioxygenase subunit alpha: benA; benzoate/toluate 1,2-dioxygenase subunit beta: benB; benzoate/toluate 1,2-dioxygenase reductase component: JJN09_12605.
- cis-1,2-Dihydroxy-4-methylcyclohexa-3,5-diene-1-carboxylate => 4-Methylcatechol. cis-1,2-Dihydroxy-4-methylcyclohexa-3,5-diene-1-carboxylate + NADP+ <=> 4-Methylcatechol + CO2 + NADPH + H+ (R05293, EC 1.3.1.67). Catalysed by dihydroxycyclohexadiene carboxylate dehydrogenase: JJN09_12610.

Name of this pathway: Xylene degradation - Pseudomonas sp. HS6
KEGG pathway pshs00622
Class: Metabolism > Xenobiotics biodegradation and metabolism

## Modules complete in this genome
- Benzoate degradation, benzoate => catechol / methylbenzoate => methylcatechol (M00551)
